carveme_com (YunliEricHsieh/IMIC): Reactions with no subsystem (part 42 of 64)
Organism: an organism or community that the file does not name
20797 reactions and 10497 genes.

reaction | equation | compartment | EC | gene rule | PMID
MNXR138195_c1 | MNXM738068 → MNXM1105732 + MNXM1107418 | cytosol_1 | - | HLX43_01185 | -
MNXR107287_c1_r | MNXM1105732 + MNXM305 → MNXM23 + MNXM162802 | cytosol_1 | - | HLX43_00505 or HLX43_08225 | -
MNXR95696_c1_r | MNXM23 + MNXM331 → MNXM20 + MNXM1105731 | cytosol_1 | - | HLX43_12780 | -
MNXR95693_c1_r | MNXM1105731 → MNXM1105732 | cytosol_1 | - | HLX43_11015 or HLX43_12780 | -
MNXR95388_c1 | MNXM20 + MNXM817 → MNXM741173 + MNXM1062 | cytosol_1 | - | HLX43_05130 or HLX43_09935 or HLX43_14205 | -
MNXR145008_c1 | MNXM741173 + MNXM3 + MNXM118 → MNXM40333 + MNXM9 + MNXM1 + MNXM731265 | cytosol_1 | - | HLX43_09585 or (HLX43_09770 and HLX43_11870) or (HLX43_09770 and HLX43_11875) or (HLX43_09770 and HLX43_11880) or (HLX43_07785 and HLX43_09775 and HLX43_16135) or (HLX43_09770 and HLX43_09775 and HLX43_14820) | -
MNXR146314_c1 | MNXM40333 + MNXM741334 → H2O + MNXM735047 + MNXM729076 | cytosol_1 | - | HLX43_01500 | -
MNXR101940_c1 | MNXM3 + MNXM735047 → MNXM40333 + MNXM286 | cytosol_1 | - | HLX43_13700 | -
MNXR95454_c1 | MNXM286 + MNXM432 → 2 MNXM735047 | cytosol_1 | - | HLX43_00285 or HLX43_05230 | -
MNXR95454_c1_r | 2 MNXM735047 → MNXM286 + MNXM432 | cytosol_1 | - | HLX43_07200 | -
MNXR101884_c1 | MNXM8 + MNXM286 → MNXM5 + MNXM1 + MNXM735047 | cytosol_1 | - | HLX43_06335 | -
MNXR162568_c1_r | MNXM5 + MNXM6020 → MNXM1 + MNXM738702 + MNXM1091872 | cytosol_1 | - | HLX43_13765 | -
MNXR162571_c1_r | MNXM5 + MNXM6018 → MNXM1 + MNXM738702 + MNXM1091917 | cytosol_1 | - | HLX43_01920 or HLX43_02845 or HLX43_05955 | -
MNXR162573_c1_r | MNXM5 + MNXM1092446 → MNXM1 + MNXM738702 + MNXM1091891 | cytosol_1 | - | - | -
MNXR162574_c1_r | MNXM5 + MNXM1092449 → MNXM1 + MNXM738702 + MNXM1091893 | cytosol_1 | - | HLX43_12655 | -
MNXR162582_c1_r | MNXM5 + MNXM1092436 → MNXM1 + MNXM738702 + MNXM1091860 | cytosol_1 | - | HLX43_02255 | -
MNXR104378_c1_r | MNXM5 + MNXM602 → MNXM1 + MNXM738702 + MNXM611 | cytosol_1 | - | none (spontaneous) | -
MNXR96117_c1_r | MNXM40333 + MNXM735047 → MNXM3 + MNXM432 | cytosol_1 | - | - | -
MNXR95148_c1 | MNXM3 + MNXM740692 + MNXM750 → MNXM11 + MNXM728294 + MNXM90185 | cytosol_1 | - | HLX43_02740 | -
MNXR99125_c1 | H2O + MNXM90185 → MNXM1 + MNXM740692 + MNXM750 | cytosol_1 | - | HLX43_07665 or HLX43_10595 or HLX43_15105 | -
MNXR145554_c1 | MNXM740692 + MNXM1106093 → MNXM727276 + MNXM731937 | cytosol_1 | - | HLX43_00400 or HLX43_09390 or HLX43_09885 or HLX43_12460 | -
MNXR154384_c1 | MNXM727276 + MNXM3 + MNXM1092439 → MNXM11 + MNXM728294 + MNXM6020 | cytosol_1 | - | HLX43_08455 | -
MNXR162530_c1 | MNXM6020 → H2O + MNXM1092825 | cytosol_1 | - | - | -
MNXR156102_c1_r | H2O + MNXM1092825 → MNXM1091778 | cytosol_1 | - | HLX43_12845 | -
MNXR156102_c1 | MNXM1091778 → H2O + MNXM1092825 | cytosol_1 | - | HLX43_12845 | -
MNXR162530_c1_r | H2O + MNXM1092825 → MNXM6020 | cytosol_1 | - | - | -
MNXR162545_c1 | H2O + MNXM6020 → MNXM727276 + MNXM1 + MNXM1092439 | cytosol_1 | - | - | -
MNXR154385_c1 | MNXM727276 + MNXM3 + MNXM1092441 → MNXM11 + MNXM728294 + MNXM1092440 | cytosol_1 | - | HLX43_08455 | -
MNXR162546_c1 | H2O + MNXM1092440 → MNXM727276 + MNXM1 + MNXM1092441 | cytosol_1 | - | - | -
MNXR154386_c1 | MNXM727276 + MNXM3 + MNXM1092471 → MNXM11 + MNXM728294 + MNXM162724 | cytosol_1 | - | HLX43_08455 | -
MNXR162547_c1 | H2O + MNXM162724 → MNXM727276 + MNXM1 + MNXM1092471 | cytosol_1 | - | - | -
MNXR154387_c1 | MNXM727276 + MNXM3 + MNXM1092437 → MNXM11 + MNXM728294 + MNXM6018 | cytosol_1 | - | HLX43_08455 | -
MNXR162529_c1 | MNXM6018 → H2O + MNXM1094269 | cytosol_1 | - | - | -
MNXR156101_c1_r | H2O + MNXM1094269 → MNXM1091845 | cytosol_1 | - | HLX43_05155 or HLX43_08820 or HLX43_12845 | -
MNXR156101_c1 | MNXM1091845 → H2O + MNXM1094269 | cytosol_1 | - | HLX43_05155 or HLX43_08820 or HLX43_12845 | -
MNXR162529_c1_r | H2O + MNXM1094269 → MNXM6018 | cytosol_1 | - | - | -
MNXR162548_c1 | H2O + MNXM6018 → MNXM727276 + MNXM1 + MNXM1092437 | cytosol_1 | - | - | -
MNXR154389_c1 | MNXM727276 + MNXM3 + MNXM1092468 → MNXM11 + MNXM728294 + MNXM1092467 | cytosol_1 | - | HLX43_08455 | -
MNXR162532_c1 | MNXM1092467 → H2O + MNXM1094261 | cytosol_1 | - | - | -
MNXR156110_c1_r | H2O + MNXM1094261 → MNXM1091791 | cytosol_1 | - | HLX43_12845 | -
MNXR156110_c1 | MNXM1091791 → H2O + MNXM1094261 | cytosol_1 | - | HLX43_12845 | -
MNXR162532_c1_r | H2O + MNXM1094261 → MNXM1092467 | cytosol_1 | - | - | -
MNXR158025_c1 | MNXM8 + MNXM1091791 → MNXM1 + MNXM10 + MNXM1091880 | cytosol_1 | - | HLX43_12845 | -
MNXR159072_c1 | MNXM727276 + MNXM1091880 → MNXM1104266 + MNXM1092822 | cytosol_1 | - | HLX43_04385 | -
MNXR153842_c1 | MNXM1092822 → MNXM1092821 | cytosol_1 | - | - | -
MNXR156111_c1_r | H2O + MNXM1092821 → MNXM1091775 | cytosol_1 | - | HLX43_12245 | -
MNXR156111_c1 | MNXM1091775 → H2O + MNXM1092821 | cytosol_1 | - | HLX43_05155 or HLX43_08820 or HLX43_12840 or HLX43_12845 or HLX43_13745 | -
MNXR158026_c1 | MNXM8 + MNXM1091775 → MNXM1 + MNXM10 + MNXM1091871 | cytosol_1 | - | HLX43_01855 or HLX43_02745 or HLX43_07675 | -
MNXR159073_c1 | MNXM727276 + MNXM1091871 → MNXM1104266 + MNXM1105051 | cytosol_1 | - | HLX43_05895 or HLX43_06905 or HLX43_07480 | -
MNXR145929_c1_r | MNXM1104266 + MNXM1277 → MNXM727276 + MNXM730606 | cytosol_1 | - | HLX43_00550 or HLX43_12240 | -
MNXR154390_c1 | MNXM727276 + MNXM3 + MNXM1092443 → MNXM11 + MNXM728294 + MNXM1092444 | cytosol_1 | - | HLX43_02125 | -
MNXR162551_c1 | H2O + MNXM1092444 → MNXM727276 + MNXM1 + MNXM1092443 | cytosol_1 | - | - | -
MNXR154392_c1 | MNXM727276 + MNXM3 + MNXM1092465 → MNXM11 + MNXM728294 + MNXM1092466 | cytosol_1 | - | HLX43_01855 | -
MNXR162552_c1 | H2O + MNXM1092466 → MNXM727276 + MNXM1 + MNXM1092465 | cytosol_1 | - | - | -
MNXR154393_c1 | MNXM727276 + MNXM3 + MNXM1092447 → MNXM11 + MNXM728294 + MNXM4929 | cytosol_1 | - | HLX43_02125 | -
MNXR162553_c1 | H2O + MNXM4929 → MNXM727276 + MNXM1 + MNXM1092447 | cytosol_1 | - | - | -
MNXR154394_c1 | MNXM727276 + MNXM3 + MNXM1092445 → MNXM11 + MNXM728294 + MNXM1092446 | cytosol_1 | - | HLX43_10170 or (HLX43_00765 and HLX43_02290 and HLX43_07385) | -
MNXR162554_c1 | H2O + MNXM1092446 → MNXM727276 + MNXM1 + MNXM1092445 | cytosol_1 | - | - | -
MNXR154395_c1 | MNXM727276 + MNXM3 + MNXM1092450 → MNXM11 + MNXM728294 + MNXM4930 | cytosol_1 | - | HLX43_00765 and HLX43_02290 and HLX43_07385 | -
MNXR162555_c1 | H2O + MNXM4930 → MNXM727276 + MNXM1 + MNXM1092450 | cytosol_1 | - | - | -
MNXR154396_c1 | MNXM727276 + MNXM3 + MNXM1092448 → MNXM11 + MNXM728294 + MNXM1092449 | cytosol_1 | - | HLX43_14915 | -
MNXR162556_c1 | H2O + MNXM1092449 → MNXM727276 + MNXM1 + MNXM1092448 | cytosol_1 | - | - | -
MNXR190918_c1 | 2 H2O + MNXM727276 + MNXM6576 → MNXM1 + MNXM1104266 + MNXM1104364 + MNXM1108018 | cytosol_1 | - | - | -
MNXR100554_c1 | MNXM1104364 → MNXM1105939 + MNXM1108018 | cytosol_1 | - | HLX43_11335 | -
MNXR188661_c1 | MNXM735438 + MNXM1108018 + MNXM1104563 → MNXM6576 | cytosol_1 | - | HLX43_08640 | -
MNXR97357_c1_r | MNXM1104364 → H2O + MNXM739676 | cytosol_1 | - | HLX43_05065 | -
MNXR97357_c1 | H2O + MNXM739676 → MNXM1104364 | cytosol_1 | - | HLX43_03280 | -
MNXR157256_c1 | MNXM727276 + MNXM3 + MNXM3382 → MNXM11 + MNXM728294 + MNXM733470 | cytosol_1 | - | HLX43_07675 | -
MNXR105196_c1 | MNXM1105936 + MNXM733470 → MNXM1105762 + MNXM732308 | cytosol_1 | - | HLX43_06615 or HLX43_14545 or HLX43_16120 | -
MNXR105198_c1_r | H2O + MNXM732308 → MNXM147789 | cytosol_1 | - | - | -
MNXR100745_c1_r | MNXM8 + MNXM147789 → MNXM1 + MNXM10 + MNXM147794 | cytosol_1 | - | - | -
MNXR99247_c1 | 7 H2O + 8 MNXM727276 + MNXM3 + 7 MNXM8 + MNXM1107900 + 6 MNXM1105936 → 7 MNXM1 + 8 MNXM1104266 + MNXM11 + MNXM728294 + 7 MNXM10 + 6 MNXM1105762 | cytosol_1 | - | HLX43_01845 | -
MNXR190496_c1 | MNXM727276 + MNXM1104585 → MNXM1104266 + MNXM1106156 | cytosol_1 | - | HLX43_03135 | -
MNXR188437_c1 | MNXM727276 + MNXM8 + MNXM305 → MNXM10 + MNXM13 + MNXM1106156 | cytosol_1 | - | HLX43_09770 or (HLX43_07785 and HLX43_09775) or (HLX43_09770 and HLX43_09775) | -
MNXR188439_c1 | MNXM727276 + MNXM821 + MNXM8 → MNXM1 + MNXM10 + MNXM1106156 | cytosol_1 | - | HLX43_03925 | -
MNXR101667_c1 | MNXM727276 + MNXM8 + MNXM1105058 → MNXM10 + MNXM13 + MNXM1106156 | cytosol_1 | - | HLX43_08300 or HLX43_08305 or HLX43_08310 or (HLX43_08300 and HLX43_08305) or (HLX43_08300 and HLX43_08310) or (HLX43_08305 and HLX43_08310) or (HLX43_08300 and HLX43_08305 and HLX43_08310) | -
MNXR188557_c1 | MNXM727276 + MNXM8 + MNXM159 → MNXM10 + MNXM13 + MNXM1106156 | cytosol_1 | - | (HLX43_02410 and HLX43_02415 and HLX43_02420) or (HLX43_13230 and HLX43_13235 and HLX43_13240 and HLX43_13245) | -
MNXR188559_c1 | MNXM727276 + MNXM159 → MNXM1106156 + MNXM39 | cytosol_1 | - | none (spontaneous) | -
MNXR102241_c1 | MNXM727276 + MNXM735198 → MNXM1104266 + MNXM739676 | cytosol_1 | - | HLX43_09565 | -
MNXR189770_c1 | MNXM727276 + MNXM3 + MNXM737265 → MNXM11 + MNXM728294 + MNXM1104563 | cytosol_1 | - | - | -
MNXR145929_c1 | MNXM727276 + MNXM730606 → MNXM1104266 + MNXM1277 | cytosol_1 | - | - | -
MNXR100066_c1 | MNXM8 + MNXM1277 → MNXM1 + MNXM10 + MNXM1024 | cytosol_1 | - | HLX43_02950 | -
MNXR154211_c1 | MNXM148281 + MNXM1024 → MNXM256 + MNXM730606 | cytosol_1 | - | HLX43_02735 or HLX43_05135 or HLX43_06710 or HLX43_06705 | -
MNXR154211_c1_r | MNXM256 + MNXM730606 → MNXM148281 + MNXM1024 | cytosol_1 | - | HLX43_03840 or HLX43_15425 | -
MNXR146487_c1 | MNXM727276 + MNXM3 + MNXM1212 → MNXM11 + MNXM728294 + MNXM726805 | cytosol_1 | - | HLX43_14660 or (HLX43_14660 and HLX43_14665) | -
MNXR145795_c1 | MNXM726805 → MNXM727276 + MNXM552 | cytosol_1 | - | HLX43_16080 | -
MNXR190494_c1_r | MNXM727276 + MNXM1103802 → 2 MNXM1104266 | cytosol_1 | - | - | -
MNXR145554_c1_r | MNXM727276 + MNXM731937 → MNXM740692 + MNXM1106093 | cytosol_1 | - | HLX43_07120 or HLX43_13025 | -
MNXR145910_c1_r | MNXM727276 + MNXM2105 → MNXM9 + MNXM1104300 | cytosol_1 | - | HLX43_12230 | -
MNXR145280_c1 | MNXM1104300 → MNXM1104531 | cytosol_1 | - | HLX43_13060 | -
MNXR145280_c1_r | MNXM1104531 → MNXM1104300 | cytosol_1 | - | HLX43_05495 | -
MNXR162397_c1 | MNXM9 + MNXM1105985 → MNXM727276 + MNXM1091713 | cytosol_1 | - | HLX43_00265 or HLX43_03310 or (HLX43_01095 and HLX43_01105 and HLX43_01110) or (HLX43_01095 and HLX43_01100 and HLX43_01105 and HLX43_01110) | -
MNXR188826_c1_r | MNXM727276 + MNXM418 → MNXM737787 + MNXM1104266 | cytosol_1 | - | HLX43_14660 or (HLX43_14660 and HLX43_14665) | -
MNXR97019_c1 | MNXM737787 + MNXM123 → H2O + MNXM319 | cytosol_1 | - | HLX43_10535 | -
MNXR97012_c1 | H2O + MNXM319 → MNXM729302 + MNXM159 + MNXM738068 | cytosol_1 | - | HLX43_10385 | -
MNXR152930_c1 | MNXM739518 + MNXM738068 → MNXM1 + MNXM26 + MNXM319 | cytosol_1 | - | HLX43_05605 or HLX43_08195 or HLX43_08200 or HLX43_08935 | -
MNXR96469_c1 | H2O + MNXM319 → MNXM23 + MNXM729302 + MNXM123 | cytosol_1 | - | HLX43_10535 | -
MNXR145603_c1 | MNXM123 + MNXM733156 → MNXM738804 + MNXM1103841 | cytosol_1 | - | HLX43_05320 or HLX43_07090 | -
MNXR101474_c1 | H2O + MNXM738804 → MNXM729302 + MNXM159 + MNXM652 | cytosol_1 | - | HLX43_08195 | -
MNXR104383_c1 | MNXM652 + MNXM820 → MNXM1 + MNXM738804 + MNXM25 | cytosol_1 | - | HLX43_03875 | -
MNXR106628_c1 | MNXM738804 → MNXM1275 | cytosol_1 | - | HLX43_08195 | -
MNXR106628_c1_r | MNXM1275 → MNXM738804 | cytosol_1 | - | HLX43_05900 | -
MNXR154657_c1_r | MNXM29 + MNXM738804 → H2O + MNXM1093061 | cytosol_1 | - | - | -
MNXR154657_c1 | H2O + MNXM1093061 → MNXM29 + MNXM738804 | cytosol_1 | - | HLX43_01500 | -
MNXR188141_c1 | MNXM29 + MNXM8 + MNXM1103936 → MNXM729302 + MNXM10 + MNXM13 + MNXM1102150 | cytosol_1 | - | HLX43_01080 | -
MNXR188117_c1_r | H2O + MNXM29 + MNXM1102150 → MNXM737787 + MNXM1103936 | cytosol_1 | - | HLX43_06840 | -
MNXR103266_c1 | MNXM737787 + MNXM4507 → MNXM1 + MNXM1103302 + MNXM7659 | cytosol_1 | - | HLX43_05400 | -
MNXR146410_c1 | MNXM737787 → MNXM23 + MNXM729302 | cytosol_1 | - | HLX43_00930 | -
MNXR105217_c1_r | MNXM23 + MNXM199 → MNXM1105732 + MNXM732866 | cytosol_1 | - | - | -
MNXR96230_c1_r | MNXM741173 + MNXM732866 → MNXM20 + MNXM199 | cytosol_1 | - | HLX43_06585 | -
MNXR95904_c1 | MNXM20 + MNXM792 → MNXM741173 + MNXM1410 | cytosol_1 | - | HLX43_08745 or HLX43_10430 or HLX43_12125 | -
MNXR95904_c1_r | MNXM741173 + MNXM1410 → MNXM20 + MNXM792 | cytosol_1 | - | HLX43_01015 or HLX43_08795 or HLX43_13640 | -
MNXR192556_c1 | MNXM20 + MNXM1108206 → MNXM741173 + MNXM46 | cytosol_1 | - | HLX43_01070 or HLX43_06850 or HLX43_10445 or HLX43_14875 | -
MNXR192556_c1_r | MNXM741173 + MNXM46 → MNXM20 + MNXM1108206 | cytosol_1 | - | none (spontaneous) | -
MNXR138060_c1 | MNXM3 + MNXM1108206 + MNXM732471 → MNXM1 + MNXM11 + MNXM728294 + MNXM722743 | cytosol_1 | - | HLX43_10340 or HLX43_14405 | -
MNXR138059_c1 | MNXM722743 → MNXM739527 + MNXM737340 | cytosol_1 | - | HLX43_16180 | -
MNXR99705_c1 | H2O + MNXM737340 → MNXM1107192 | cytosol_1 | - | HLX43_10210 | -
MNXR99705_c1_r | MNXM1107192 → H2O + MNXM737340 | cytosol_1 | - | HLX43_08855 or HLX43_14010 | -
MNXR189171_c1_r | MNXM737340 + MNXM1103365 → MNXM1104647 | cytosol_1 | - | HLX43_03345 or HLX43_07455 or HLX43_10670 | -
MNXR189171_c1 | MNXM1104647 → MNXM737340 + MNXM1103365 | cytosol_1 | - | HLX43_09725 | -
MNXR138059_c1_r | MNXM739527 + MNXM737340 → MNXM722743 | cytosol_1 | - | HLX43_14275 | -
MNXR95945_c1 | MNXM739527 + H2O → MNXM741175 + MNXM117 | cytosol_1 | - | HLX43_12360 | -
MNXR102218_c1 | MNXM741175 → MNXM729302 + MNXM114 | cytosol_1 | - | HLX43_09005 | -
MNXR106636_c1 | MNXM741175 → MNXM1148 | cytosol_1 | - | - | -
MNXR102220_c1 | MNXM20 + MNXM741175 → MNXM741173 + MNXM1093051 | cytosol_1 | - | HLX43_09990 | -
MNXR100277_c1 | MNXM741173 + MNXM3 → MNXM40333 + MNXM1280 | cytosol_1 | - | - | -
MNXR95450_c1_r | 2 MNXM40333 → MNXM3 + MNXM728294 | cytosol_1 | - | HLX43_08090 | -
MNXR190109_c1 | MNXM3 + MNXM1105935 → MNXM40333 + MNXM1 + MNXM1105999 | cytosol_1 | - | HLX43_01455 or HLX43_07060 | -
MNXR190617_c1 | H2O + MNXM1105999 → MNXM26 + MNXM1104065 | cytosol_1 | - | HLX43_03600 | -
MNXR188639_c1_r | MNXM1104065 → MNXM1104944 | cytosol_1 | - | HLX43_07420 | -
MNXR188639_c1 | MNXM1104944 → MNXM1104065 | cytosol_1 | - | HLX43_07745 or HLX43_14150 | -
MNXR95804_c1_r | MNXM1105999 → MNXM1105998 | cytosol_1 | - | HLX43_14645 | -
MNXR95804_c1 | MNXM1105998 → MNXM1105999 | cytosol_1 | - | HLX43_14645 | -
MNXR96085_c1_r | MNXM40333 + MNXM1177 → MNXM3 + MNXM1108206 | cytosol_1 | - | - | -
MNXR153021_c1 | H2O + MNXM3 + MNXM37 + MNXM1108206 → MNXM741173 + MNXM1 + MNXM11 + MNXM728294 + MNXM1107821 | cytosol_1 | - | HLX43_04825 or HLX43_10930 | -
MNXR192440_c1 | H2O + MNXM1107821 → MNXM729302 + MNXM1108206 | cytosol_1 | - | HLX43_04105 | -
MNXR96085_c1 | MNXM3 + MNXM1108206 → MNXM40333 + MNXM1177 | cytosol_1 | - | none (spontaneous) | -
MNXR190870_c1_r | MNXM40333 + MNXM1102191 → MNXM3 + MNXM1103302 | cytosol_1 | - | HLX43_12575 | -
MNXR95256_c1 | MNXM3 + MNXM730 → MNXM40333 + MNXM1384 | cytosol_1 | - | HLX43_06135 or (HLX43_06985 and HLX43_06990) | -
MNXR97053_c1_r | MNXM40333 + MNXM411 → MNXM3 + MNXM266 | cytosol_1 | - | HLX43_12845 | -
MNXR97053_c1 | MNXM3 + MNXM266 → MNXM40333 + MNXM411 | cytosol_1 | - | HLX43_03475 | -
MNXR153326_c1_r | MNXM40333 + MNXM436 → MNXM3 + MNXM736654 | cytosol_1 | - | HLX43_07815 | -
MNXR95433_c1 | MNXM3 + MNXM704 → MNXM40333 + MNXM1 + MNXM266 | cytosol_1 | - | HLX43_01600 | -
MNXR102033_c1 | H2O + MNXM266 → MNXM9 + MNXM704 | cytosol_1 | - | HLX43_08665 | -
MNXR146171_c1 | MNXM9 + MNXM625 → MNXM168 + MNXM1108138 | cytosol_1 | - | - | -
MNXR153408_c1_r | MNXM158 + MNXM1108138 → MNXM9 + MNXM492 | cytosol_1 | - | HLX43_12845 | -
MNXR146176_c1 | MNXM9 + MNXM647 → MNXM1108138 + MNXM733114 | cytosol_1 | - | HLX43_03100 | -
MNXR146171_c1_r | MNXM168 + MNXM1108138 → MNXM9 + MNXM625 | cytosol_1 | - | HLX43_10375 | -
MNXR97079_c1 | MNXM3 + MNXM625 → MNXM40333 + MNXM1 + MNXM432 | cytosol_1 | - | HLX43_01070 or HLX43_10445 or HLX43_14875 | -
MNXR190718_c1_r | MNXM40333 + MNXM1103553 → MNXM3 + MNXM1103285 | cytosol_1 | - | HLX43_12145 | -
MNXR95444_c1 | MNXM3 → MNXM11 + MNXM243 | cytosol_1 | - | HLX43_13215 | -
MNXR95886_c1 | H2O + MNXM243 → MNXM1 + MNXM728294 | cytosol_1 | - | HLX43_09565 | -
MNXR111053_c1 | MNXM3 + MNXM60 + MNXM1105983 → MNXM40333 + MNXM9 + MNXM1 + MNXM728322 | cytosol_1 | - | HLX43_00710 or HLX43_03060 | -
MNXR188501_c1_r | MNXM40333 + MNXM1101474 → MNXM3 + MNXM1102128 | cytosol_1 | - | HLX43_12145 | -
MNXR188974_c1_r | MNXM40333 + MNXM1102128 → MNXM3 + MNXM1104823 | cytosol_1 | - | HLX43_15425 | -
MNXR134814_c1 | MNXM3 + MNXM60 + MNXM1105983 → MNXM40333 + MNXM9 + MNXM1 + MNXM737371 | cytosol_1 | - | HLX43_01080 | -
MNXR188503_c1_r | MNXM40333 + MNXM1103718 → MNXM3 + MNXM1102191 | cytosol_1 | - | HLX43_05090 | -
MNXR190176_c1 | MNXM3 + MNXM1105881 → MNXM40333 + MNXM1 + MNXM1105998 | cytosol_1 | - | HLX43_14645 | -
MNXR101937_c1_r | MNXM40333 + MNXM394 → MNXM3 + MNXM152 | cytosol_1 | - | HLX43_13700 | -
MNXR152984_c1 | H2O + MNXM3 + MNXM90585 → MNXM40333 + MNXM1 + MNXM729216 | cytosol_1 | - | HLX43_13440 | -
MNXR96118_c1_r | MNXM40333 + MNXM344 → MNXM3 + MNXM436 | cytosol_1 | - | - | -
MNXR103357_c1 | MNXM3 + MNXM548 → MNXM40333 + MNXM1 + MNXM366 | cytosol_1 | - | - | -
MNXR100763_c1 | H2O + MNXM366 → MNXM9 + MNXM548 | cytosol_1 | - | HLX43_13045 or HLX43_13055 or (HLX43_13045 and HLX43_13055) | -
MNXR132656_c1 | MNXM9 + MNXM1103335 → MNXM732487 + MNXM1103205 | cytosol_1 | - | HLX43_10375 | -
MNXR132656_c1_r | MNXM732487 + MNXM1103205 → MNXM9 + MNXM1103335 | cytosol_1 | - | - | -
MNXR146182_c1 | MNXM9 + MNXM935 → MNXM732487 + MNXM1108138 | cytosol_1 | - | HLX43_10375 | -
MNXR146176_c1_r | MNXM1108138 + MNXM733114 → MNXM9 + MNXM647 | cytosol_1 | - | - | -
MNXR153330_c1 | MNXM3 + MNXM647 → MNXM40333 + MNXM1 + MNXM736654 | cytosol_1 | - | HLX43_11850 | -
MNXR101938_c1_r | MNXM40333 + MNXM452 → MNXM3 + MNXM572 | cytosol_1 | - | none (spontaneous) | -
MNXR96349_c1 | MNXM3 + MNXM458 → MNXM40333 + MNXM2105 | cytosol_1 | - | HLX43_04685 or (HLX43_04665 and HLX43_04685) | -
MNXR101939_c1_r | MNXM40333 + MNXM360 → MNXM3 + MNXM411 | cytosol_1 | - | HLX43_09600 | -
MNXR96485_c1 | H2O + 2 MNXM3 + MNXM60 + MNXM37 → MNXM741173 + 2 MNXM40333 + MNXM9 + 2 MNXM1 + MNXM138 | cytosol_1 | - | - | -
MNXR101940_c1_r | MNXM40333 + MNXM286 → MNXM3 + MNXM735047 | cytosol_1 | - | (HLX43_02410 and HLX43_02415 and HLX43_02420) or (HLX43_13230 and HLX43_13235 and HLX43_13240 and HLX43_13245) | -
MNXR96117_c1 | MNXM3 + MNXM432 → MNXM40333 + MNXM735047 | cytosol_1 | - | HLX43_15045 | -
MNXR189751_c1_r | MNXM40333 + MNXM1103428 → MNXM3 + MNXM1104559 | cytosol_1 | - | HLX43_07325 | -
MNXR155567_c1 | MNXM3 + MNXM1092762 → MNXM40333 + MNXM1 + MNXM1094071 | cytosol_1 | - | HLX43_05820 | -
MNXR160224_c1 | H2O + MNXM1094071 → MNXM9 + MNXM1092762 | cytosol_1 | - | HLX43_00915 or HLX43_02770 or HLX43_05605 | -
MNXR188726_c1 | MNXM9 + MNXM1103769 → MNXM1103205 + MNXM174 | cytosol_1 | - | - | -
MNXR188726_c1_r | MNXM1103205 + MNXM174 → MNXM9 + MNXM1103769 | cytosol_1 | - | - | -
MNXR146568_c1 | MNXM9 + MNXM420 → MNXM386 + MNXM1108138 | cytosol_1 | - | HLX43_04840 | -
MNXR146182_c1_r | MNXM732487 + MNXM1108138 → MNXM9 + MNXM935 | cytosol_1 | - | - | -
MNXR163030_c1 | MNXM9 + MNXM1106022 → MNXM1137670 + MNXM1106065 | cytosol_1 | - | HLX43_11200 or HLX43_14875 | -
MNXR103226_c1_r | MNXM9 + MNXM1365 → MNXM73 + MNXM1265 | cytosol_1 | - | HLX43_11855 | -
MNXR103226_c1 | MNXM73 + MNXM1265 → MNXM9 + MNXM1365 | cytosol_1 | - | - | -
MNXR96709_c1 | MNXM1365 → MNXM9 + MNXM337 | cytosol_1 | - | none (spontaneous) | -
MNXR95440_c1 | MNXM337 + MNXM37 → MNXM741173 + MNXM1458 | cytosol_1 | - | HLX43_05445 or HLX43_06475 or HLX43_11375 | -
MNXR95436_c1 | MNXM1458 → MNXM23 + MNXM1 + MNXM421 | cytosol_1 | - | HLX43_01600 | -
MNXR140386_c1 | MNXM421 + MNXM728662 → H2O + MNXM722728 | cytosol_1 | - | HLX43_01080 or (HLX43_05645 and HLX43_05650 and HLX43_09550 and HLX43_09555) | -
MNXR151976_c1 | MNXM421 + MNXM727068 → MNXM11 + MNXM722728 | cytosol_1 | - | HLX43_01080 or (HLX43_05645 and HLX43_05650 and HLX43_09550 and HLX43_09555) | -
MNXR144972_c1 | MNXM741173 + H2O + MNXM8 → MNXM1 + MNXM729302 + MNXM10 + MNXM20 | cytosol_1 | - | HLX43_14370 | -
MNXR190730_c1 | MNXM20 + MNXM728337 → MNXM741173 + MNXM1103447 | cytosol_1 | - | HLX43_04355 or HLX43_07490 | -
MNXR190730_c1_r | MNXM741173 + MNXM1103447 → MNXM20 + MNXM728337 | cytosol_1 | - | HLX43_14310 | -
MNXR126234_c1 | MNXM20 + MNXM741664 → MNXM741173 + MNXM730221 | cytosol_1 | - | HLX43_03390 | -
MNXR145080_c1 | MNXM741173 + MNXM3 + MNXM90886 → MNXM11 + MNXM728294 + MNXM731032 | cytosol_1 | - | HLX43_05895 or HLX43_06905 | -
MNXR95852_c1 | MNXM741173 + MNXM1456 → MNXM20 + MNXM1482 | cytosol_1 | - | HLX43_03080 | -
MNXR100642_c1 | H2O + MNXM1482 → MNXM9 + MNXM1281 | cytosol_1 | - | HLX43_06225 or HLX43_08705 or HLX43_08720 | -
MNXR100587_c1 | H2O + 2 MNXM8 + MNXM1281 → 3 MNXM1 + 2 MNXM10 + MNXM1107769 | cytosol_1 | - | HLX43_05150 | -
MNXR103332_c1_r | MNXM142 + MNXM9 → H2O + MNXM1492 | cytosol_1 | - | HLX43_11855 | -
MNXR188878_c1_r | MNXM40333 + MNXM9 + MNXM1104774 → MNXM727276 + MNXM3 + MNXM25 | cytosol_1 | - | HLX43_07275 | -
MNXR97091_c1 | MNXM3 + MNXM4939 → MNXM40333 + MNXM1 + MNXM90509 | cytosol_1 | - | - | -
MNXR191159_c1_r | MNXM40333 + MNXM1108073 → MNXM3 + MNXM727604 | cytosol_1 | - | HLX43_03185 | -
MNXR97092_c1 | MNXM3 + MNXM2902 → MNXM40333 + MNXM1 + MNXM737414 | cytosol_1 | - | HLX43_03380 | -
MNXR105160_c1_r | MNXM40333 + MNXM572 → MNXM3 + MNXM234 | cytosol_1 | - | HLX43_06615 or HLX43_14545 or HLX43_16120 | -
MNXR105160_c1 | MNXM3 + MNXM234 → MNXM40333 + MNXM572 | cytosol_1 | - | HLX43_06975 | -
MNXR97097_c1 | MNXM3 + MNXM3774 → MNXM40333 + MNXM1 + MNXM90510 | cytosol_1 | - | - | -
MNXR97098_c1 | MNXM3 + MNXM4217 → MNXM40333 + MNXM1 + MNXM737489 | cytosol_1 | - | HLX43_08745 or HLX43_12125 | -
MNXR97100_c1 | MNXM3 + MNXM3775 → MNXM40333 + MNXM1 + MNXM90511 | cytosol_1 | - | HLX43_13360 | -
MNXR153326_c1 | MNXM3 + MNXM736654 → MNXM40333 + MNXM436 | cytosol_1 | - | HLX43_06980 | -
MNXR153392_c1 | MNXM3 + MNXM733934 → MNXM40333 + MNXM9 + MNXM83 + MNXM13 | cytosol_1 | - | HLX43_07815 | -
MNXR151238_c1 | MNXM3 + MNXM731178 → MNXM40333 + MNXM1 + MNXM732594 | cytosol_1 | - | HLX43_05065 | -
MNXR146101_c1_r | MNXM732594 → MNXM1108138 | cytosol_1 | - | HLX43_11970 | -
MNXR146568_c1_r | MNXM386 + MNXM1108138 → MNXM9 + MNXM420 | cytosol_1 | - | HLX43_02595 | -
MNXR189506_c1 | MNXM1103553 + MNXM420 → MNXM1 + MNXM1103285 + MNXM257 | cytosol_1 | - | HLX43_02635 or HLX43_02770 or HLX43_03740 or HLX43_03870 or HLX43_04975 or HLX43_05605 or HLX43_06685 or HLX43_07760 or HLX43_15150 | -
MNXR147510_c1 | MNXM3 + MNXM1104787 → MNXM40333 + MNXM1 + MNXM1106095 | cytosol_1 | - | HLX43_00255 | -
MNXR157512_c1 | MNXM3 + MNXM1092490 → MNXM40333 + MNXM1 + MNXM1106067 | cytosol_1 | - | - | -
MNXR100348_c1 | MNXM3 + MNXM89612 → MNXM40333 + MNXM1 + MNXM66 | cytosol_1 | - | HLX43_01080 | -
MNXR99879_c1 | MNXM12236 + MNXM66 → MNXM77 + MNXM12233 | cytosol_1 | - | HLX43_08340 | -
MNXR101551_c1 | MNXM77 → MNXM9 + MNXM310 | cytosol_1 | - | HLX43_08365 | -
MNXR100355_c1 | MNXM310 + MNXM490899 → MNXM1093274 | cytosol_1 | - | HLX43_11975 | -
MNXR100353_c1 | H2O + MNXM1093274 → MNXM1 + MNXM731834 + MNXM490899 | cytosol_1 | - | HLX43_10415 | -
MNXR146396_c1 | 2 MNXM490899 + MNXM732925 → MNXM1 + MNXM726339 + MNXM738068 + MNXM729383 | cytosol_1 | - | HLX43_00265 or HLX43_03370 or HLX43_03375 or HLX43_12765 | -
MNXR188694_c1 | MNXM738068 + MNXM1103718 + MNXM735771 → MNXM9 + MNXM1 + MNXM1102191 + MNXM730898 | cytosol_1 | - | HLX43_07190 | -
MNXR104380_c1 | MNXM738068 + MNXM820 → MNXM1 + MNXM25 + MNXM319 | cytosol_1 | - | HLX43_03875 | -
MNXR104858_c1 | MNXM76 + MNXM3 + MNXM738068 + MNXM622 → MNXM1105732 + H2O + MNXM1 + MNXM11 + MNXM728294 + MNXM13 + MNXM107505 + MNXM960 | cytosol_1 | - | HLX43_08230 | -
MNXR106430_c1 | H2O + MNXM8 + MNXM310 → MNXM23 + 2 MNXM1 + MNXM10 | cytosol_1 | - | - | -
MNXR103400_c1 | MNXM77 + MNXM599 → 2 H2O + MNXM9 + MNXM555 | cytosol_1 | - | HLX43_00330 or HLX43_12960 | -
MNXR146573_c1 | MNXM77 → MNXM739945 | cytosol_1 | - | HLX43_01405 or (HLX43_01395 and HLX43_01405) | -
MNXR191073_c1_r | MNXM435 + MNXM77 → MNXM1104787 | cytosol_1 | - | HLX43_15315 | -
MNXR150328_c1 | H2O + MNXM1104787 → MNXM9 + MNXM1105810 | cytosol_1 | - | HLX43_00640 | -
MNXR191073_c1 | MNXM1104787 → MNXM435 + MNXM77 | cytosol_1 | - | HLX43_13885 | -
MNXR100310_c1 | H2O + MNXM8 + MNXM435 → 2 MNXM1 + MNXM10 + MNXM732052 | cytosol_1 | - | - | -
MNXR146784_c1_r | MNXM77 + MNXM258 → MNXM507505 | cytosol_1 | - | - | -
MNXR146784_c1 | MNXM507505 → MNXM77 + MNXM258 | cytosol_1 | - | HLX43_13885 | -
MNXR166038_c1_r | MNXM732880 + MNXM77 → MNXM1104186 | cytosol_1 | - | HLX43_13690 | -
MNXR166038_c1 | MNXM1104186 → MNXM732880 + MNXM77 | cytosol_1 | - | HLX43_01495 or HLX43_02770 or HLX43_05605 | -
MNXR101018_c1 | H2O + MNXM8 + MNXM732880 → 2 MNXM1 + MNXM10 + MNXM731835 | cytosol_1 | - | HLX43_07635 or HLX43_13925 | -
MNXR101275_c1 | MNXM509 + MNXM731835 → MNXM23 + MNXM223 | cytosol_1 | - | HLX43_03705 | -
MNXR191180_c1 | 2 MNXM735438 + MNXM223 → 2 MNXM1 + MNXM509 + 2 MNXM1107906 | cytosol_1 | - | HLX43_09120 or (HLX43_09110 and HLX43_09120) | -
MNXR146377_c1 | H2O + MNXM507505 → MNXM9 + MNXM733314 | cytosol_1 | - | HLX43_12655 | -
MNXR99894_c1 | H2O + MNXM66 → MNXM9 + MNXM89612 | cytosol_1 | - | HLX43_07345 | -
MNXR95709_c1_r | MNXM8 + MNXM89612 → MNXM1 + MNXM10 + MNXM435 | cytosol_1 | - | HLX43_05490 | -
MNXR99876_c1_r | MNXM8 + MNXM66 → MNXM1 + MNXM10 + MNXM77 | cytosol_1 | - | HLX43_14020 | -
MNXR188173_c1 | MNXM3 + MNXM1103553 → MNXM1 + MNXM728294 + MNXM1561 | cytosol_1 | - | HLX43_04190 | -
MNXR188101_c1 | H2O + MNXM1561 → MNXM11 + MNXM1103553 | cytosol_1 | - | HLX43_05640 | -
MNXR189646_c1 | H2O + MNXM1103553 → MNXM1 + MNXM397 + MNXM39 | cytosol_1 | - | HLX43_11865 | -
MNXR151842_c1 | 3 H2O + MNXM397 → 3 MNXM9 + 2 MNXM1 + MNXM730300 | cytosol_1 | - | HLX43_01080 | -
MNXR151400_c1 | MNXM730300 → MNXM734590 + MNXM728662 | cytosol_1 | - | HLX43_14060 | -
MNXR145237_c1 | MNXM3 + MNXM728662 → MNXM1 + MNXM728294 + MNXM727068 | cytosol_1 | - | HLX43_07675 or HLX43_11275 | -
MNXR100060_c1 | H2O + MNXM8 + MNXM734590 → 2 MNXM1 + MNXM10 + MNXM222 | cytosol_1 | - | - | -
MNXR192418_c1 | H2O + MNXM397 → MNXM1 + MNXM11 + MNXM1107940 | cytosol_1 | - | - | -
MNXR151449_c1 | H2O + MNXM1107940 → MNXM9 + MNXM730300 | cytosol_1 | - | HLX43_03420 or HLX43_10380 | -
MNXR188167_c1 | 3 H2O + MNXM1103553 → 2 MNXM1 + MNXM11 + MNXM39 + MNXM1103734 | cytosol_1 | - | HLX43_04190 | -
MNXR189648_c1 | MNXM1103553 → MNXM11 + MNXM731192 | cytosol_1 | - | none (spontaneous) | -
MNXR189614_c1 | H2O + MNXM731192 → MNXM1 + MNXM1101285 | cytosol_1 | - | HLX43_09565 | -
MNXR189588_c1 | MNXM1103553 + MNXM1104899 → MNXM1 + MNXM1103285 + MNXM1104391 | cytosol_1 | - | HLX43_09735 | -
MNXR188391_c1 | MNXM1103553 + MNXM1105057 → MNXM1 + MNXM1103285 + MNXM738283 | cytosol_1 | - | HLX43_08365 | -
MNXR146087_c1 | MNXM3 + MNXM738283 → MNXM40333 + MNXM733934 | cytosol_1 | - | HLX43_01455 or HLX43_07060 | -
MNXR188483_c1 | MNXM8 + MNXM1103553 → MNXM5 + MNXM1 + MNXM1103285 | cytosol_1 | - | HLX43_05900 | -
MNXR188537_c1 | H2O + MNXM1103553 → MNXM9 + MNXM1 + MNXM1103285 | cytosol_1 | - | HLX43_00215 | -
MNXR188543_c1 | H2O + MNXM1103553 → MNXM1 + MNXM11 + MNXM1101285 | cytosol_1 | - | HLX43_00215 or HLX43_11605 | -
MNXR146342_c1 | MNXM1103553 + MNXM741334 → H2O + MNXM729076 + MNXM344 | cytosol_1 | - | HLX43_01500 | -
MNXR145803_c1 | H2O + MNXM344 → MNXM1 + MNXM11 + MNXM736654 | cytosol_1 | - | HLX43_00215 | -
MNXR145799_c1 | H2O + MNXM736654 → MNXM9 + MNXM647 | cytosol_1 | - | HLX43_11605 | -
MNXR162602_c1 | MNXM1103553 + MNXM1107623 → H2O + MNXM1105927 + MNXM344 | cytosol_1 | - | HLX43_11770 | -
MNXR104074_c1 | MNXM1103553 + MNXM727502 → H2O + MNXM727218 + MNXM344 | cytosol_1 | - | HLX43_00335 or HLX43_11985 | -
MNXR188988_c1 | MNXM1103553 + MNXM1103104 → MNXM1 + MNXM1103285 + MNXM1104823 | cytosol_1 | - | - | -
MNXR100611_c1 | MNXM3 + MNXM962 → MNXM40333 + MNXM1 + MNXM960 | cytosol_1 | - | HLX43_13065 | -
MNXR101882_c1 | MNXM3 + MNXM8 → MNXM40333 + MNXM5 + MNXM1 | cytosol_1 | - | HLX43_05900 | -
MNXR153054_c1 | H2O + MNXM3 → MNXM40333 + MNXM9 + MNXM1 | cytosol_1 | - | HLX43_00215 or HLX43_07765 | -
MNXR145807_c1 | H2O + MNXM3 → MNXM1 + MNXM11 + MNXM728294 | cytosol_1 | - | HLX43_06815 | -
MNXR138674_c1 | 2 H2O + MNXM3 + MNXM722719 → MNXM741173 + MNXM40333 + MNXM9 + MNXM1 | cytosol_1 | - | HLX43_06815 | -
MNXR102221_c1 | MNXM741173 + MNXM817 → MNXM730 + MNXM741175 | cytosol_1 | - | HLX43_11280 and HLX43_12840 | -
MNXR102221_c1_r | MNXM730 + MNXM741175 → MNXM741173 + MNXM817 | cytosol_1 | - | - | -
MNXR162393_c1 | MNXM741173 + MNXM541 → MNXM20 + MNXM1094062 | cytosol_1 | - | HLX43_10720 | -
MNXR162386_c1 | H2O + MNXM1094062 → MNXM737787 + MNXM9 | cytosol_1 | - | HLX43_11970 | -
MNXR104348_c1 | MNXM737787 → MNXM694 | cytosol_1 | - | HLX43_00925 | -
MNXR104348_c1_r | MNXM694 → MNXM737787 | cytosol_1 | - | HLX43_03605 or HLX43_03610 | -
MNXR146597_c1 | MNXM737787 + MNXM735090 → H2O + MNXM741553 | cytosol_1 | - | HLX43_00265 or HLX43_03370 or HLX43_03375 or HLX43_12765 | -
MNXR103337_c1 | MNXM20 + MNXM118 → MNXM741173 + MNXM422 | cytosol_1 | - | HLX43_11855 | -
MNXR95862_c1_r | MNXM741173 + MNXM244 → MNXM20 + MNXM144 | cytosol_1 | - | HLX43_02320 or HLX43_07670 or HLX43_11280 or HLX43_14085 | -
MNXR104301_c1 | MNXM20 + MNXM729177 → MNXM741173 + MNXM1563 | cytosol_1 | - | HLX43_09265 | -
MNXR104301_c1_r | MNXM741173 + MNXM1563 → MNXM20 + MNXM729177 | cytosol_1 | - | HLX43_00890 | -
MNXR105000_c1 | MNXM76 + MNXM20 → MNXM741173 + MNXM153 | cytosol_1 | - | HLX43_14235 or HLX43_14340 | -
MNXR105000_c1_r | MNXM741173 + MNXM153 → MNXM76 + MNXM20 | cytosol_1 | - | HLX43_06525 | -
MNXR137140_c1_r | MNXM741173 + MNXM29 → H2O + MNXM8667 | cytosol_1 | - | HLX43_12650 | -
MNXR137140_c1 | H2O + MNXM8667 → MNXM741173 + MNXM29 | cytosol_1 | - | HLX43_10520 and HLX43_10525 | -
MNXR100352_c1 | H2O + MNXM29 + MNXM735438 → MNXM729302 + MNXM732620 + MNXM69 | cytosol_1 | - | HLX43_01070 or HLX43_10445 or HLX43_14875 | -
MNXR100305_c1 | H2O + MNXM735438 + MNXM69 → MNXM1 + MNXM732620 + MNXM291 | cytosol_1 | - | HLX43_01155 | -
MNXR146538_c1 | MNXM732620 + MNXM741334 → 2 H2O + MNXM729076 | cytosol_1 | - | HLX43_00265 or HLX43_03370 or HLX43_03375 or HLX43_12765 | -
MNXR137145_c1_r | MNXM29 + MNXM1107821 → H2O + MNXM8664 | cytosol_1 | - | HLX43_14645 | -
MNXR137145_c1 | H2O + MNXM8664 → MNXM29 + MNXM1107821 | cytosol_1 | - | HLX43_14645 | -
MNXR154646_c1_r | MNXM29 + MNXM1108206 → H2O + MNXM731368 | cytosol_1 | - | HLX43_14645 | -
MNXR154646_c1 | H2O + MNXM731368 → MNXM29 + MNXM1108206 | cytosol_1 | - | HLX43_14645 | -
MNXR154806_c1 | H2O + MNXM735438 + MNXM1108206 → MNXM729302 + MNXM732620 + MNXM46 | cytosol_1 | - | HLX43_04895 or HLX43_13070 or (HLX43_04895 and HLX43_13075) | -
MNXR96094_c1 | MNXM735438 + MNXM1108206 → MNXM1 + MNXM732620 + MNXM599 | cytosol_1 | - | HLX43_06225 | -
MNXR192576_c1 | MNXM3 + MNXM1108206 + MNXM737371 → MNXM40333 + MNXM9 + MNXM1 + MNXM1104647 | cytosol_1 | - | HLX43_00265 or HLX43_03370 or HLX43_03375 or HLX43_08540 or HLX43_10960 or HLX43_12765 or (HLX43_07885 and HLX43_11745) | -
MNXR105129_c1 | MNXM1108206 + MNXM276 → MNXM738804 + MNXM46 | cytosol_1 | - | HLX43_07275 | -
MNXR154653_c1_r | MNXM29 + MNXM37 → H2O + MNXM1093059 | cytosol_1 | - | HLX43_13440 | -
MNXR154653_c1 | H2O + MNXM1093059 → MNXM29 + MNXM37 | cytosol_1 | - | HLX43_04100 or HLX43_14615 or HLX43_14645 or HLX43_16170 or (HLX43_09050 and HLX43_16170) | -
MNXR95843_c1 | MNXM337 + MNXM37 → MNXM23 + MNXM741173 + MNXM1 + MNXM188 | cytosol_1 | - | HLX43_14915 | -
MNXR97074_c1_r | MNXM741173 + MNXM361 → MNXM840 + MNXM1 + MNXM20 | cytosol_1 | - | HLX43_14750 | -
MNXR100288_c1_r | MNXM741173 → MNXM331 | cytosol_1 | - | HLX43_14645 | -
MNXR100288_c1 | MNXM331 → MNXM741173 | cytosol_1 | - | HLX43_00265 or HLX43_03370 or HLX43_03375 or HLX43_12765 or (HLX43_03370 and HLX43_03375) | -
MNXR146662_c1 | MNXM3 + MNXM331 + MNXM732162 → MNXM40333 + MNXM9 + MNXM1 + MNXM741611 | cytosol_1 | - | HLX43_00705 | -
MNXR105013_c1 | MNXM3 + MNXM529 + MNXM741611 → MNXM40333 + MNXM9 + MNXM1 + MNXM1446 | cytosol_1 | - | HLX43_01825 | -
MNXR100030_c1 | H2O + MNXM37 → MNXM741173 + MNXM729302 | cytosol_1 | - | HLX43_05725 | -
MNXR188137_c1 | H2O + MNXM37 + MNXM1104453 → MNXM741173 + MNXM11 + MNXM1104549 | cytosol_1 | - | HLX43_02260 | -
MNXR188249_c1 | MNXM37 + MNXM1408 → MNXM741173 + MNXM1 + MNXM1103365 + MNXM1422 | cytosol_1 | - | HLX43_07200 | -
MNXR100813_c1 | MNXM1422 → H2O + MNXM1456 | cytosol_1 | - | HLX43_12465 or HLX43_16005 | -
MNXR104300_c1 | H2O + MNXM729177 → MNXM644 + MNXM25 | cytosol_1 | - | HLX43_10445 or HLX43_15630 | -
MNXR97143_c1 | MNXM644 → MNXM529 | cytosol_1 | - | HLX43_15675 | -
MNXR97143_c1_r | MNXM529 → MNXM644 | cytosol_1 | - | - | -
MNXR95377_c1 | H2O + MNXM817 → MNXM26 + MNXM741175 | cytosol_1 | - | HLX43_13935 | -
MNXR145947_c1 | MNXM3 + MNXM731056 → MNXM40333 + MNXM1 + MNXM1103932 | cytosol_1 | - | HLX43_09565 | -
MNXR191159_c1 | MNXM3 + MNXM727604 → MNXM40333 + MNXM1108073 | cytosol_1 | - | HLX43_07420 | -
MNXR103050_c1 | MNXM3 + MNXM734864 → MNXM40333 + MNXM1 + MNXM735771 | cytosol_1 | - | HLX43_00505 or HLX43_13915 | -
MNXR103362_c1 | MNXM3 + MNXM419 → MNXM40333 + MNXM1 + MNXM454 | cytosol_1 | - | HLX43_14555 | -
MNXR102440_c1 | H2O + MNXM454 → MNXM9 + MNXM419 | cytosol_1 | - | HLX43_13915 | -
MNXR146241_c1 | MNXM3 + MNXM735691 → MNXM40333 + MNXM1 + MNXM901 | cytosol_1 | - | - | -
MNXR103434_c1 | MNXM901 → MNXM186 | cytosol_1 | - | - | -
MNXR103434_c1_r | MNXM186 → MNXM901 | cytosol_1 | - | - | -
MNXR104083_c1_r | MNXM186 → MNXM145 | cytosol_1 | - | HLX43_04850 | -
MNXR189850_c1_r | MNXM145 → MNXM1104056 | cytosol_1 | - | HLX43_03875 | -
MNXR189820_c1_r | MNXM1104056 → MNXM1103205 | cytosol_1 | - | HLX43_10720 | -
MNXR133772_c1_r | MNXM158 + MNXM1103205 → MNXM9 + MNXM1103104 | cytosol_1 | - | - | -
MNXR189906_c1 | MNXM1103428 + MNXM1103104 → MNXM1 + MNXM1104559 + MNXM1104823 | cytosol_1 | - | HLX43_15425 | -
MNXR166070_c1 | MNXM3 + MNXM731755 → MNXM40333 + MNXM1 + MNXM1104186 | cytosol_1 | - | HLX43_02770 or HLX43_04030 or HLX43_05605 or (HLX43_12730 and HLX43_12740) | -
MNXR146338_c1 | MNXM3 + MNXM741334 → H2O + MNXM286 + MNXM729076 | cytosol_1 | - | HLX43_11770 | -
MNXR97173_c1 | H2O + MNXM286 → MNXM1 + MNXM11 + MNXM432 | cytosol_1 | - | HLX43_05145 | -
MNXR102036_c1 | H2O + MNXM432 → MNXM9 + MNXM625 | cytosol_1 | - | HLX43_00215 | -
MNXR104071_c1 | MNXM3 + MNXM727502 → H2O + MNXM286 + MNXM727218 | cytosol_1 | - | HLX43_01495 or HLX43_02770 or HLX43_05605 | -
MNXR104379_c1 | MNXM3 + MNXM602 → MNXM40333 + MNXM1 + MNXM1265 | cytosol_1 | - | HLX43_03875 | -
MNXR140928_c1 | MNXM3 + MNXM1107671 + MNXM1107410 → MNXM40333 + MNXM9 + MNXM1 + MNXM1446 | cytosol_1 | - | HLX43_02860 or HLX43_12335 | -
MNXR146759_c1 | MNXM3 + MNXM731281 → MNXM40333 + MNXM1 + MNXM186 | cytosol_1 | - | HLX43_01355 or (HLX43_14790 and HLX43_15135 and HLX43_15130) | -
MNXR102527_c1 | MNXM8 + MNXM727604 → MNXM1 + MNXM10 + MNXM541 | cytosol_1 | - | HLX43_00550 or HLX43_12240 | -
MNXR102547_c1_r | MNXM727604 → MNXM275 | cytosol_1 | - | HLX43_01455 or HLX43_07060 | -
MNXR97932_c1 | MNXM275 → H2O + MNXM73 | cytosol_1 | - | HLX43_01845 | -
MNXR116110_c1 | MNXM60 + MNXM73 → MNXM9 + MNXM46 | cytosol_1 | - | HLX43_09565 | -
MNXR97932_c1_r | H2O + MNXM73 → MNXM275 | cytosol_1 | - | none (spontaneous) | -
MNXR102547_c1 | MNXM275 → MNXM727604 | cytosol_1 | - | HLX43_00265 or HLX43_03370 or HLX43_03375 or HLX43_12765 | -
MNXR153200_c1 | MNXM337 → MNXM737312 | cytosol_1 | - | HLX43_15675 | -
MNXR146103_c1 | MNXM8 + MNXM737312 → MNXM10 + MNXM13 + MNXM153 | cytosol_1 | - | HLX43_01410 | -
MNXR100784_c1 | MNXM337 → MNXM799 | cytosol_1 | - | HLX43_06525 | -
MNXR191964_c1 | H2O + MNXM799 → MNXM23 + MNXM1107702 | cytosol_1 | - | HLX43_12495 | -
MNXR100784_c1_r | MNXM799 → MNXM337 | cytosol_1 | - | HLX43_14295 and HLX43_16160 | -
MNXR189022_c1 | MNXM1104453 + MNXM174 → MNXM11 + MNXM1104385 | cytosol_1 | - | HLX43_01480 or HLX43_14510 | -
MNXR145269_c1 | MNXM732487 + MNXM1104453 → MNXM11 + MNXM1101868 | cytosol_1 | - | HLX43_03700 | -
MNXR151353_c1 | H2O + MNXM729216 → MNXM1105999 + MNXM731834 | cytosol_1 | - | HLX43_15425 | -
MNXR95645_c1 | MNXM737371 → MNXM728322 | cytosol_1 | - | HLX43_07045 | -
MNXR95645_c1_r | MNXM728322 → MNXM737371 | cytosol_1 | - | HLX43_03195 or HLX43_07295 or HLX43_11015 | -
MNXR145113_c1 | MNXM1104453 + MNXM733114 → MNXM11 + MNXM1101285 | cytosol_1 | - | none (spontaneous) | -
MNXR158016_c1 | MNXM8 + MNXM1091845 → MNXM1 + MNXM10 + MNXM1091917 | cytosol_1 | - | HLX43_07675 | -
MNXR158017_c1 | MNXM8 + MNXM1091778 → MNXM1 + MNXM10 + MNXM1091872 | cytosol_1 | - | HLX43_07675 | -
MNXR145006_c1 | H2O + MNXM735438 + MNXM731265 → MNXM729302 + MNXM732620 + MNXM1378 | cytosol_1 | - | HLX43_04835 and HLX43_15755 and HLX43_15760 | -
MNXR138148_c1 | MNXM1020 + 2 MNXM1107418 → MNXM124865 + MNXM304 | cytosol_1 | - | none (spontaneous) | -
MNXR104382_c1 | MNXM124865 + MNXM820 → MNXM1 + MNXM123 + MNXM25 | cytosol_1 | - | HLX43_03875 | -
MNXR104714_c1 | MNXM142 → MNXM729302 + MNXM159 | cytosol_1 | - | HLX43_02800 | -
MNXR151858_c1 | MNXM732761 + MNXM1104529 → MNXM1 + MNXM1102128 + MNXM739668 | cytosol_1 | - | - | -
MNXR104384_c1 | H2O + MNXM820 → MNXM1 + MNXM729302 + MNXM159 + MNXM25 | cytosol_1 | - | HLX43_08300 or HLX43_08540 | -
MNXR157513_c1 | MNXM1108175 → MNXM1092490 | cytosol_1 | - | HLX43_00530 or HLX43_13795 or (HLX43_00525 and HLX43_00530) | -
MNXR157513_c1_r | MNXM1092490 → MNXM1108175 | cytosol_1 | - | - | -
MNXR189904_c1 | 2 MNXM1102072 + MNXM414 → MNXM1 + 2 MNXM1102167 + MNXM739346 | cytosol_1 | - | HLX43_05685 | -
MNXR146427_c1 | MNXM8 + MNXM739346 → MNXM1 + MNXM10 + MNXM740871 | cytosol_1 | - | HLX43_04850 | -
MNXR146433_c1 | MNXM726711 + MNXM740871 → 3 MNXM1 + MNXM1104857 | cytosol_1 | - | HLX43_00620 or HLX43_04850 | -
MNXR146713_c1 | 2 MNXM1102072 + MNXM414 → 2 MNXM1 + 2 MNXM1102167 + MNXM739347 | cytosol_1 | - | HLX43_02595 | -